Cysteine Metabolism in an organism or community that the file does not name
Subsystem of fuc101 (y1zh2/the-GEM-of-Kosakonia), a genome-scale metabolic model of an organism or community that the file does not name. It holds 16 reactions and 33 genes.
The model file names no subsystems; reactions are grouped by the subsystem or pathway that their identifiers have in BiGG, VMH, KEGG or MetaCyc, so a group may be only a fragment of its pathway.

- Cys Gly + H2O -> L-Cysteine + Glycine in the cytosol. Alanyl aminopeptidase (cys-gly) (EC 3.4.11.1, 3.4.11.2, 3.4.11.23, 3.4.13.-, 3.4.13.18), encoded by orf00715 or orf01117 or orf01124 or orf02194 or orf02643 or orf02814 or orf03418 or orf03518 or orf03802. Rhea 28783, 28784; KEGG R00899; MetaNetX MNXR95828.
- L-Cysteine + H2O -> Hydrogen sulfide + Ammonium + Pyruvate in the cytosol. Cysteine Desulfhydrase (EC 4.4.1.1, 4.4.1.28, 4.4.1.8), encoded by orf00619. Rhea 24931, 24932; KEGG R00782; MetaNetX MNXR96994.
- O-Acetyl-L-serine + Hydrogen sulfide -> Acetate + L-Cysteine + H+ in the cytosol. Cysteine synthase (EC 2.5.1.47, 2.5.1.65), encoded by orf01217 or orf01223 or orf03277. Rhea 14829, 14830; KEGG R00897; MetaNetX MNXR97007.
- L-Cysteine <-> L-Alanine + Sulfur in the cytosol. Cysteine desulfurase, encoded by orf01117. MetaNetX MNXR138195.
- 2-Oxoglutarate + L-Cysteine -> L-Glutamate + Mercaptopyruvate in the cytosol. Cysteine transaminase (EC 2.6.1.1, 2.6.1.3), encoded by orf02818. Rhea 17441, 17442; KEGG R00895, R00896; MetaNetX MNXR96990.
- Hydrogen cyanide + Mercaptopyruvate -> H+ + Pyruvate + Thiocyanate in the cytosol. 3-mercaptopyruvate sulfurtransferase (EC 2.8.1.2), encoded by orf01129. Rhea 21740, 21741; KEGG R03106; MetaNetX MNXR138585.
- D-Cysteine + H2O -> Hydrogen sulfide + Ammonium + Pyruvate in the cytosol. D-cysteine desulfhydrase (EC 4.4.1.15), encoded by orf01716. Rhea 11268, 11269; KEGG R01874; MetaNetX MNXR96992.
- ATP + GTP + H2O + Sulfate -> Adenosine 5'-phosphosulfate + GDP + Phosphate + Diphosphate in the cytosol. Sulfate adenyltransferase (EC 2.7.7.4), encoded by orf00820 and orf00821. MetaNetX MNXR104241.
- Adenosine 5'-phosphosulfate + ATP -> ADP + H+ + 3'-Phosphoadenylyl sulfate in the cytosol. Adenylyl-sulfate kinase (EC 2.7.1.25), encoded by orf00822. Rhea 24152, 24153; KEGG R00509; MetaNetX MNXR95159.
- 3'-Phosphoadenylyl sulfate + Reduced thioredoxin -> 2 H+ + Adenosine 3',5'-bisphosphate + Sulfite + Oxidized thioredoxin in the cytosol. Phosphoadenylyl-sulfate reductase (thioredoxin) (EC 1.8.4.8), encoded by orf03209 or orf04148 or (orf01079 and orf03442) or (orf03442 and orf04148). KEGG R02021; MetaNetX MNXR102376.
- H2O + Adenosine 3',5'-bisphosphate -> AMP + Phosphate in the cytosol. 3',5'-bisphosphate nucleotidase (EC 3.1.3.7, 3.1.3.97), encoded by orf03852. Rhea 10040, 10041; KEGG R00188; MetaNetX MNXR96321.
- 5 H+ + 3 NADPH + Sulfite -> 3 H2O + Hydrogen sulfide + 3 NADP+ in the cytosol. Sulfite reductase (NADPH2) (EC 1.8.1.2), encoded by orf03443 and orf03444. Rhea 13801, 13802; KEGG R00858; MetaNetX MNXR104650.
- Glutaredoxin (reduced) + 3'-Phosphoadenylyl sulfate -> Glutaredoxin (oxidized) + 2 H+ + Adenosine 3',5'-bisphosphate + Sulfite in the cytosol. Phosphoadenylyl-sulfate reductase (glutaredoxin) (EC 1.8.4.8), encoded by orf00120 or orf02450 or orf03442 or (orf00120 and orf03442) or (orf02450 and orf03442) or (orf02713 and orf03442). MetaNetX MNXR102377.
- Acetyl-CoA + L-Serine <-> O-Acetyl-L-serine + CoA in the cytosol. Serine O-acetyltransferase (EC 2.3.1.30), encoded by orf00123 or orf00567 or orf00568 or orf01564. Rhea 24560, 24561; KEGG R00586; MetaNetX MNXR104275.
- O-Acetyl-L-serine + Thiosulfate -> Acetate + S-Sulfo-L-cysteine in the cytosol. O-acetyl-L-serine sulfhydrylase (EC 2.5.1.47), encoded by orf01217. Rhea 30891, 30892; KEGG R03132; MetaNetX MNXR95415.
- 2 Reduced glutathione + S-Sulfo-L-cysteine -> L-Cysteine + Oxidized glutathione + H+ + Sulfite in the cytosol. S-sulfo-L-cysteine sulfite lyase, no gene assigned. MetaNetX MNXR104299.

Genes: orf00822, orf00715, orf01117, orf01124, orf02194, orf02643, orf02814, orf03418, orf03518, orf03802, orf03852, orf01716, orf00619, orf01217, orf01223, orf03277, orf02818, orf01129, orf03209, orf04148, orf01079, orf03442, orf00120, orf02450, orf02713, orf00820, orf00821, orf00123, orf00567, orf00568, orf01564, orf03443, orf03444